Propanoate metabolism in Lactococcus lactis subsp. lactis (strain IL1403)
Subsystem of Path2Models BMID000000140857, a genome-scale metabolic model of Lactococcus lactis subsp. lactis (strain IL1403). It holds 6 reactions and 13 genes.
The model assigns no subsystems; reactions are grouped by the KEGG pathway of their KEGG reaction, so a group may be only a fragment of its pathway. Arrows are two-way because the pipeline did not curate directions.

- CoA + acetoacetyl-CoA(4-) <-> 2 acetyl-CoA(4-) in the intracellular. Acetyl-CoA:acetyl-CoA C-acetyltransferase (EC 2.3.1.16, 2.3.1.9), encoded by L11745 or L25946. KEGG R00238.
- H(+) + malonyl-CoA(5-) + ADP + phosphate <-> acetyl-CoA(4-) + ATP + bicarbonate in the intracellular. Acetyl-CoA:carbon-dioxide ligase (ADP-forming) (EC 6.4.1.2), encoded by L0180 or L0187 or L0189 or L0190. KEGG R00742.
- ATP + propionate <-> propanoyl phosphate + ADP in the intracellular. ATP:propanoate phosphotransferase (EC 2.7.2.1, 2.7.2.15), encoded by L0224 or L73818. KEGG R01353.
- CoA + propanoyl phosphate <-> propionyl-CoA(4-) + phosphate in the intracellular. propanoyl-CoA:phosphate propanoyltransferase (EC 2.3.1.8, 2.3.1.n10), encoded by L107797. KEGG R00921.
- formate + propionyl-CoA(4-) <-> CoA + 2-oxobutanoate in the intracellular. propanoyl-CoA:formate C-propanoyltransferase (EC 2.3.1.54), encoded by L57408. KEGG R06987.
- H(+) + NADH(2-) + 2-oxobutanoate <-> 2-hydroxybutyrate + NAD(+) in the intracellular. 2-Hydroxybutyrate:NAD+ oxidoreductase (EC 1.1.1.27), encoded by L0017 or L0018 or L142159. KEGG R01000.

Genes: L11745, L25946, L0180, L0187, L0189, L0190, L107797, L57408, L0224, L73818, L0017, L0018, L142159